Methionine and cysteine metabolism in Pseudomonas stutzeri DSM 4166
Subsystem of AGORA 1.03 Pseudomonas stutzeri DSM 4166, a genome-scale metabolic model of Pseudomonas stutzeri DSM 4166. It holds 21 reactions and 25 genes.

1. Methyltransferase (5MTHCYST)
   5 Methyltetrahydropteroyltri L glutamate + S-Adenosyl-L-homocysteine + H+ <=> S-Adenosyl-L-methionine + Tetrahydropteroyltri L glutamate  (cytosol)
   Genes: g.3863.peg.2266

2. Adenosylhomocysteinase (AHC)
   S-Adenosyl-L-homocysteine + H2O <=> Adenosine + L-homocysteine  (cytosol)
   Genes: g.3863.peg.3695 or (g.3863.peg.1464 or g.3863.peg.2479 or g.3863.peg.1403)

3. O-Acetyl-L-homoserine acetate-lyase (AHSERL3)
   O-Acetyl-L-homoserine + Reduced thioredoxin + thiosulfate(2-) <=> acetate + H+ + L-homocysteine + Sulfite + Oxidized thioredoxin  (cytosol)
   Genes: 996285.3.peg.1812 or 996285.3.peg.634

4. cysteine synthase (Thiosulfate) (CYSS3r)
   O-Acetyl-L-serine + Reduced thioredoxin + thiosulfate(2-) <=> acetate + L-cysteine + H+ + Sulfite + Oxidized thioredoxin  (cytosol)
   Genes: 996285.3.peg.2581 or 996285.3.peg.2793

5. sulfite reductase (NADPH2) (SULR), EC 1.8.1.2
   3 H2O + Hydrogen sulfide + 3 NADP+ <=> 5 H+ + 3 NADPH + Sulfite  (cytosol)
   Genes: unknown gene and g.3863.peg.1763

6. Cystathionine Beta-Synthase (CYSTS), EC 4.2.1.22
   L-homocysteine + L-serine => L-cystathionine + H2O  (cytosol)

7. Cystathionine G-Lyase (CYSTGL), EC 4.4.1.1
   L-cystathionine + H2O => 2-Oxobutanoate + L-cysteine + Ammonium  (cytosol)

8. Methionine Synthase (METS), EC 2.1.1.13
   5-Methyltetrahydrofolate + L-homocysteine => H+ + L-methionine + 5,6,7,8-Tetrahydrofolate  (cytosol)
   Genes: 996285.3.peg.2256

9. Methionine Adenosyltransferase (METAT), EC 2.5.1.6
   ATP + H2O + L-methionine => S-Adenosyl-L-methionine + phosphate + Diphosphate  (cytosol)
   Genes: g.3863.peg.3654

10. methionine g lyase (METGL), EC 4.4.1.11
   H2O + L-methionine => 2-Oxobutanoate + Methanethiol + Ammonium  (cytosol)
   Genes: g.3863.peg.1156

11. 5 methyltetrahydropteroyltriglutamate homocysteine S methyltransferase (MTHPTGHM)
   5 Methyltetrahydropteroyltri L glutamate + L-homocysteine => L-methionine + Tetrahydropteroyltri L glutamate  (cytosol)
   Genes: 996285.3.peg.2987

12. Acireductone Dixoygenase 1 (Homo Sapiens) (DKMPPD2)
   1,2-Dihydroxy-5-(methylthio)pent-1-en-3-one + O2 => 2-keto-4-methylthiobutyrate + Formate + H+  (cytosol)
   Genes: g.3863.peg.1531

13. homoserine O-trans-acetylase (HSERTA), EC 2.3.1.31
   Acetyl-CoA + L-homoserine <=> O-Acetyl-L-homoserine + CoA  (cytosol)
   Genes: 996285.3.peg.2032 or 996285.3.peg.4134

14. O-acetylhomoserine (thiol)-lyase (AHSERL2), EC 2.5.1.49
   O-Acetyl-L-homoserine + Hydrogen sulfide => acetate + H+ + L-homocysteine  (cytosol)
   Genes: 996285.3.peg.1812 or 996285.3.peg.634

15. 3-Mercaptopyruvate Sulfurtransferase (MCPST), EC 2.8.1.2
   hydrogen cyanide + 3-mercaptopyruvate => H+ + pyruvate + thiocyanate  (cytosol)
   Genes: g.3863.peg.3460

16. RE3009C
   Phosphoadenosine phosphosulfate + Reduced thioredoxin => 2 H+ + adenosine 3,5-bismonophosphate(4-) + Sulfite + Oxidized thioredoxin  (cytosol)
   Genes: g.3863.peg.1415 and g.3863.peg.1415

17. S-ribosylhomocysteine cleavage enzyme (RHCCE), EC 4.4.1.21
   S-Ribosyl-L-homocysteine => 4,5-dihydroxy-2,3-pentanedione + L-homocysteine  (cytosol)

18. Serine acetyltransferase (EC 2.3.1.30) (SERATi)
   Acetyl-CoA + L-serine => O-Acetyl-L-serine + CoA  (cytosol)
   Genes: 996285.3.peg.1399 or 996285.3.peg.3192 or 996285.3.peg.3211

19. cysteine synthase (CYSS), EC 2.5.1.47, 2.5.1.65
   O-Acetyl-L-serine + Hydrogen sulfide => acetate + L-cysteine + H+  (cytosol)
   Genes: 996285.3.peg.2581 or 996285.3.peg.2793

20. O-succinylhomoserine lyase (H2S), irreversible (SHSL2), EC 2.5.1.-, 2.5.1.48
   Hydrogen sulfide + O-Succinyl-L-homoserine => H+ + L-homocysteine + Succinate  (cytosol)
   Genes: g.3863.peg.247 or g.3863.peg.3899

21. L-Serine Ammonia-Lyase Ec:4.3.1.17 (r0060)
   L-serine => Ammonium + pyruvate  (cytosol)
   Genes: g.3863.peg.2132 and g.3863.peg.2132